Gut microbiome atlas model msp_0176: Reactions with no subsystem (part 3 of 3)
Organism: Prevotella sp. P4-65 & P4-76 & P5-60 & P5-119 & P5-125 & CAG:592 (metagenomic species pangenome msp_0176)
533 reactions.

reaction | equation | compartment | EC | gene rule | PMID
3-oxoacyl-[acyl-carrier-protein] reductase (n-C4:0) | NADPH + H+ + Acetoacetyl-ACP -> NADP + (R)-3-Hydroxyacyl-[acyl-carrier protein] | cytosol | 1.1.1.100 | - | -
Arbutin 6-phosphate glucohydrolase | H2O + Arbutin-6P -> D-glucose-6-phosphate + Quinol | cytosol | 3.2.1.86 | - | -
Biotin synthase | S-Adenosyl-L-methionine + S + Dethiobiotin -> L-Methionine + H+ + BIOT + 5'-Deoxyadenosine | cytosol | 2.8.1.6 | - | -
diacylglycerol kinase (n-C12:0) | ATP + 1,2-Diacyl-sn-glycerol didodecanoyl -> ADP + 1,2-didodecanoyl-sn-glycerol 3-phosphate | cytosol | 2.7.1.107 | - | -
diacylglycerol kinase (n-C14:0) | ATP + 1,2-Diacyl-sn-glycerol ditetradecanoyl -> ADP + 1,2-ditetradecanoyl-sn-glycerol 3-phosphate | cytosol | 2.7.1.107 | - | -
diacylglycerol kinase (n-C14:1) | ATP + 1,2-Diacyl-sn-glycerol ditetradec-7-enoyl -> ADP + 1,2-ditetradec-7-enoyl-sn-glycerol 3-phosphate | cytosol | 2.7.1.107 | - | -
diacylglycerol kinase (n-C16:0) | ATP + 1,2-Diacyl-sn-glycerol dihexadecanoyl -> ADP + 1,2-dihexadecanoyl-sn-glycerol 3-phosphate | cytosol | 2.7.1.107 | - | -
diacylglycerol kinase (n-C16:1) | ATP + 1,2-Diacyl-sn-glycerol dihexadec-9-enoyl -> ADP + 1,2-dihexadec-9-enoyl-sn-glycerol 3-phosphate | cytosol | 2.7.1.107 | - | -
diacylglycerol kinase (n-C18:0) | ATP + 1,2-Diacyl-sn-glycerol dioctadecanoyl -> ADP + 1,2-dioctadecanoyl-sn-glycerol 3-phosphate | cytosol | 2.7.1.107 | - | -
diacylglycerol kinase (n-C18:1) | ATP + 1,2-Diacyl-sn-glycerol dioctadec-11-enoyl -> ADP + 1,2-dioctadec-11-enoyl-sn-glycerol 3-phosphate | cytosol | 2.7.1.107 | - | -
enoyl-[acyl-carrier-protein] reductase (NADH) (n-C12:1) | NADH + H+ + trans-3-cis-5-dodecenoyl-[acyl-carrier protein] -> NAD + cis-dodec-5-enoyl-[acyl-carrier protein] | cytosol | 1.3.1.9 | - | -
enoyl-[acyl-carrier-protein] reductase (NADPH) (n-C12:1) | NADPH + H+ + trans-3-cis-5-dodecenoyl-[acyl-carrier protein] -> NADP + cis-dodec-5-enoyl-[acyl-carrier protein] | cytosol | 1.3.1.10 | - | -
enoyl-[acyl-carrier-protein] reductase (NADH) (n-C14:1) | NADH + H+ + trans-3-cis-7-myristoleoyl-[acyl-carrier protein] -> NAD + Tetradecenoyl-ACP | cytosol | 1.3.1.9 | - | -
fatty-acyl-ACP hydrolase | H2O + Tetradecenoyl-ACP -> H+ + ACP + tetradecenoate | cytosol | 3.1.2.14 | - | -
enoyl-[acyl-carrier-protein] reductase (NADPH) (n-C14:1) | NADPH + H+ + trans-3-cis-7-myristoleoyl-[acyl-carrier protein] -> NADP + Tetradecenoyl-ACP | cytosol | 1.3.1.10 | - | -
enoyl-[acyl-carrier-protein] reductase (NADH) (n-C16:1) | NADH + H+ + trans-3-cis-9-palmitoleoyl-[acyl-carrier protein] -> NAD + Hexadecenoyl-ACP | cytosol | 1.3.1.9 | - | -
fatty-acyl-ACP hydrolase | H2O + Hexadecenoyl-ACP -> H+ + ACP + hexadecenoate | cytosol | 3.1.2.14 | - | -
enoyl-[acyl-carrier-protein] reductase (NADPH) (n-C16:1) | NADPH + H+ + trans-3-cis-9-palmitoleoyl-[acyl-carrier protein] -> NADP + Hexadecenoyl-ACP | cytosol | 1.3.1.10 | - | -
enoyl-[acyl-carrier-protein] reductase (NADH) (n-C18:0) | NADH + H+ + trans-octadec-2-enoyl-[acyl-carrier protein] -> NAD + Octadecanoyl-ACP | cytosol | 1.3.1.9 | - | -
enoyl-[acyl-carrier-protein] reductase (NADPH) (n-C18:0) | NADPH + H+ + trans-octadec-2-enoyl-[acyl-carrier protein] -> NADP + Octadecanoyl-ACP | cytosol | 1.3.1.10 | - | -
enoyl-[acyl-carrier-protein] reductase (NADH) (n-C18:1) | NADH + H+ + trans-3-cis-11-vacceoyl-[acyl-carrier protein] -> NAD + Octadecenoyl-ACP | cytosol | 1.3.1.9 | - | -
fatty-acyl-ACP hydrolase | H2O + Octadecenoyl-ACP -> H+ + ACP + octadecenoate | cytosol | 3.1.2.14 | - | -
enoyl-[acyl-carrier-protein] reductase (NADPH) (n-C18:1) | NADPH + H+ + trans-3-cis-11-vacceoyl-[acyl-carrier protein] -> NADP + Octadecenoyl-ACP | cytosol | 1.3.1.10 | - | -
3-hydroxyacyl-CoA dehydratase (3-hydroxyoctadecanoyl-CoA) | H2O + (2E)-Octadecenoyl-CoA -> (S)-3-Hydroxyoctadecanoyl-CoA | cytosol | 4.2.1.17 | - | -
fatty-acid-CoA ligase (decanoate transport via vectoral Co-A coupling) | ATP + CoA + H+ + Decanoate -> PPi + AMP + Decanoyl-CoA | cytosol | 6.2.1.3 | - | -
fatty-acid-CoA ligase (hexanoate transport via vectoral Co-A coupling) | ATP + CoA + H+ + Hexanoate -> PPi + AMP + Hexanoyl-CoA | cytosol | 6.2.1.3 | - | -
fatty-acid-CoA ligase (octanoate transport via vectoral Co-A coupling) | ATP + CoA + H+ + octanoate -> PPi + AMP + Octanoyl-CoA | cytosol | 6.2.1.3 | - | -
Glycerophosphodiester phosphodiesterase (Glycerophosphoserine) | H2O + Glycerophosphoserine -> L-Serine + Glycerol-3-phosphate | cytosol | 3.1.4.46 | - | -
Lysophospholipase L1 (2-acylglycerophosphoethanolamine, n-C12:0) (periplasm) | H2O + 1-Acyl-sn-glycero-3-phosphoethanolamine dodecanoyl -> H+ + Glycerophosphoethanolamine + ddca | cytosol | 3.1.1.5 | - | -
Lysophospholipase L1 (2-acylglycerophosphoethanolamine, n-C14:0) (periplasm) | H2O + 1-Acyl-sn-glycero-3-phosphoethanolamine tetradecanoyl -> H+ + Glycerophosphoethanolamine + Myristic acid | cytosol | 3.1.1.5 | - | -
Lysophospholipase L1 (2-acylglycerophosphoethanolamine, n-C14:1) (periplasm) | H2O + 1-Acyl-sn-glycero-3-phosphoethanolamine tetradec-7-enoyl -> H+ + Glycerophosphoethanolamine + tetradecenoate | cytosol | 3.1.1.5 | - | -
Lysophospholipase L1 (2-acylglycerophosphoethanolamine, n-C16:0) (periplasm) | H2O + 1-Acyl-sn-glycero-3-phosphoethanolamine hexadecanoyl -> H+ + Palmitate + Glycerophosphoethanolamine | cytosol | 3.1.1.5 | - | -
Lysophospholipase L1 (2-acylglycerophosphoethanolamine, n-C16:1) (periplasm) | H2O + 1-Acyl-sn-glycero-3-phosphoethanolamine hexadec-9-enoyl -> H+ + Glycerophosphoethanolamine + hexadecenoate | cytosol | 3.1.1.5 | - | -
Lysophospholipase L1 (2-acylglycerophosphoethanolamine, n-C18:0) (periplasm) | H2O + H+ + L-2-Lysophosphatidylethanolamine -> Glycerophosphoethanolamine + ocdca | cytosol | 3.1.1.5 | - | -
Lysophospholipase L1 (2-acylglycerophosphoethanolamine, n-C18:1) (periplasm) | H2O + L-2-Lysophosphatidylethanolamine -> H+ + Glycerophosphoethanolamine + octadecenoate | cytosol | 3.1.1.5 | - | -
Lysophospholipase L1 (2-acylglycerophosphoglycerol, n-C12:0) (periplasm) | H2O + 1-Acyl-sn-glycero-3-phosphoglycerol dodecanoyl -> H+ + ddca + Glycerophosphoglycerol | cytosol | 3.1.1.5 | - | -
Glycerophosphodiester phosphodiesterase (Glycerophosphoglycerol) | H2O + Glycerophosphoglycerol -> Glycerol-3-phosphate + Glycerol | cytosol | 3.1.4.46 | - | -
Lysophospholipase L1 (2-acylglycerophosphoglycerol, n-C14:0) (periplasm) | H2O + 1-Acyl-sn-glycero-3-phosphoglycerol tetradecanoyl -> H+ + Glycerophosphoglycerol + Myristic acid | cytosol | 3.1.1.5 | - | -
Lysophospholipase L1 (2-acylglycerophosphoglycerol, n-C14:1) (periplasm) | H2O + 1-Acyl-sn-glycero-3-phosphoglycerol tetradec-7-enoyl -> H+ + Glycerophosphoglycerol + tetradecenoate | cytosol | 3.1.1.5 | - | -
Lysophospholipase L1 (2-acylglycerophosphoglycerol, n-C16:0) (periplasm) | H2O + 1-Acyl-sn-glycero-3-phosphoglycerol hexadecanoyl -> H+ + Palmitate + Glycerophosphoglycerol | cytosol | 3.1.1.5 | - | -
Lysophospholipase L1 (2-acylglycerophosphoglycerol, n-C16:1) (periplasm) | H2O + 1-Acyl-sn-glycero-3-phosphoglycerol hexadec-9-enoyl -> H+ + Glycerophosphoglycerol + hexadecenoate | cytosol | 3.1.1.5 | - | -
Lysophospholipase L1 (2-acylglycerophosphoglycerol, n-C18:0) (periplasm) | H2O + 1-Acyl-sn-glycero-3-phosphoglycerol octadecanoyl -> H+ + ocdca + Glycerophosphoglycerol | cytosol | 3.1.1.5 | - | -
Lysophospholipase L1 (2-acylglycerophosphoglycerol, n-C18:1) (periplasm) | H2O + 1-Acyl-sn-glycero-3-phosphoglycerol octadec-11-enoyl -> H+ + Glycerophosphoglycerol + octadecenoate | cytosol | 3.1.1.5 | - | -
Lysophospholipase L2 (2-acylglycerophosphotidate, n-C12:0) | H2O + 2-dodecanoyl-sn-glycerol 3-phosphate -> H+ + Glycerol-3-phosphate + ddca | cytosol | 3.1.1.5 | - | -
Lysophospholipase L2 (2-acylglycerophosphotidate, n-C14:0) | H2O + 2-tetradecanoyl-sn-glycerol 3-phosphate -> H+ + Glycerol-3-phosphate + Myristic acid | cytosol | 3.1.1.5 | - | -
Lysophospholipase L2 (2-acylglycerophosphotidate, n-C14:1) | H2O + 2-tetradec-7-enoyl-sn-glycerol 3-phosphate -> H+ + Glycerol-3-phosphate + tetradecenoate | cytosol | 3.1.1.5 | - | -
Lysophospholipase L2 (2-acylglycerophosphotidate, n-C16:0) | H2O + 2-hexadecanoyl-sn-glycerol 3-phosphate -> H+ + Glycerol-3-phosphate + Palmitate | cytosol | 3.1.1.5 | - | -
Lysophospholipase L2 (2-acylglycerophosphotidate, n-C16:1) | H2O + 2-hexadec-9-enoyl-sn-glycerol 3-phosphate -> H+ + Glycerol-3-phosphate + hexadecenoate | cytosol | 3.1.1.5 | - | -
Lysophospholipase L2 (2-acylglycerophosphotidate, n-C18:0) | H2O + 2-octadecanoyl-sn-glycerol 3-phosphate -> H+ + Glycerol-3-phosphate + ocdca | cytosol | 3.1.1.5 | - | -
Lysophospholipase L2 (2-acylglycerophosphotidate, n-C18:1) | H2O + 2-octadec-11-enoyl-sn-glycerol 3-phosphate -> H+ + Glycerol-3-phosphate + octadecenoate | cytosol | 3.1.1.5 | - | -
Lysophospholipase L2 (2-acylglycerophosphoethanolamine, n-C12:0) | H2O + 2-Acyl-sn-glycero-3-phosphoethanolamine dodecanoyl -> H+ + Glycerophosphoethanolamine + ddca | cytosol | 3.1.1.5 | - | -
Lysophospholipase L2 (2-acylglycerophosphoethanolamine, n-C14:0) | H2O + 2-Acyl-sn-glycero-3-phosphoethanolamine tetradecanoyl -> H+ + Glycerophosphoethanolamine + Myristic acid | cytosol | 3.1.1.5 | - | -
Lysophospholipase L2 (2-acylglycerophosphoethanolamine, n-C14:1) | H2O + 2-Acyl-sn-glycero-3-phosphoethanolamine tetradec-7-enoyl -> H+ + Glycerophosphoethanolamine + tetradecenoate | cytosol | 3.1.1.5 | - | -
Lysophospholipase L2 (2-acylglycerophosphoethanolamine, n-C16:0) | H2O + 2-Acyl-sn-glycero-3-phosphoethanolamine (n-C16:0) -> H+ + Palmitate + Glycerophosphoethanolamine | cytosol | 3.1.1.5 | - | -
Lysophospholipase L2 (2-acylglycerophosphoethanolamine, n-C16:1) | H2O + 2-Acyl-sn-glycero-3-phosphoethanolamine hexadec-9-enoyl -> H+ + Glycerophosphoethanolamine + hexadecenoate | cytosol | 3.1.1.5 | - | -
Lysophospholipase L2 (2-acylglycerophosphoethanolamine, n-C18:0) | H2O + 2-Acyl-sn-glycero-3-phosphoethanolamine (n-C18:0) -> H+ + Glycerophosphoethanolamine + ocdca | cytosol | 3.1.1.5 | - | -
Lysophospholipase L2 (2-acylglycerophosphoethanolamine, n-C18:1) | H2O + 2-Acyl-sn-glycero-3-phosphoethanolamine octadec-11-enoyl -> H+ + Glycerophosphoethanolamine + octadecenoate | cytosol | 3.1.1.5 | - | -
Lysophospholipase L2 (2-acylglycerophosphoglycerol, n-C12:0) | H2O + 2-Acyl-sn-glycero-3-phosphoglycerol dodecanoyl -> H+ + ddca + Glycerophosphoglycerol | cytosol | 3.1.1.5 | - | -
Lysophospholipase L2 (2-acylglycerophosphoglycerol, n-C14:0) | H2O + 2-Acyl-sn-glycero-3-phosphoglycerol tetradecanoyl -> H+ + Glycerophosphoglycerol + Myristic acid | cytosol | 3.1.1.5 | - | -
Lysophospholipase L2 (2-acylglycerophosphoglycerol, n-C14:1) | H2O + 2-Acyl-sn-glycero-3-phosphoglycerol tetradec-7-enoyl -> H+ + Glycerophosphoglycerol + tetradecenoate | cytosol | 3.1.1.5 | - | -
Lysophospholipase L2 (2-acylglycerophosphoglycerol, n-C16:0) | H2O + 2-Acyl-sn-glycero-3-phosphoglycerol hexadecanoyl -> H+ + Palmitate + Glycerophosphoglycerol | cytosol | 3.1.1.5 | - | -
Lysophospholipase L2 (2-acylglycerophosphoglycerol, n-C16:1) | H2O + 2-Acyl-sn-glycero-3-phosphoglycerol hexadec-9-enoyl -> H+ + Glycerophosphoglycerol + hexadecenoate | cytosol | 3.1.1.5 | - | -
Lysophospholipase L2 (2-acylglycerophosphoglycerol, n-C18:0) | H2O + 2-Acyl-sn-glycero-3-phosphoglycerol octadecanoyl -> H+ + ocdca + Glycerophosphoglycerol | cytosol | 3.1.1.5 | - | -
Lysophospholipase L2 (2-acylglycerophosphoglycerol, n-C18:1) | H2O + 2-Acyl-sn-glycero-3-phosphoglycerol octadec-11-enoyl -> H+ + Glycerophosphoglycerol + octadecenoate | cytosol | 3.1.1.5 | - | -
Lysyl-tRNA synthetase | ATP + L-Lysine + H+ + tRNA(Lys) -> PPi + AMP + L-Lysine-tRNA (Lys) | cytosol | 6.1.1.6 | - | -
murein L,D-carboxypeptidase (murein5px4p) (periplasm) | H2O + two disacharide linked murein units, pentapeptide crosslinked tetrapeptide (A2pm->D-ala) (middle of chain) <-> Ala-Ala + two disacharide linked murein units, tripeptide crosslinked tetrapeptide (A2pm->D-ala) (middle of chain) | cytosol | 3.4.17.13 | - | -
murein L,D-carboxypeptidase (murein5p5p) (periplasm) | H2O + two linked disacharide pentapeptide murein units (uncrosslinked, middle of chain) <-> Ala-Ala + two linked disacharide pentapeptide and tripeptide murein units (uncrosslinked, middle of chain) | cytosol | 3.4.17.13 | - | -
murein L,D-carboxypeptidase (murein5px3p) (periplasm) | H2O + two disacharide linked murein units, pentapeptide corsslinked tripeptide (A2pm->A2pm) (middle of chain) <-> Ala-Ala + two disacharide linked murein units, tripeptide crosslinked tripeptide (A2pm->A2pm) (middle of chain) | cytosol | 3.4.17.13 | - | -
5'-nucleotidase (dIMP) | H2O + dIMP -> Phosphate + H+ + Deoxyinosine | cytosol | 3.1.3.5 | - | -
nucleoside-triphosphatase (dITP) | H2O + dITP -> Phosphate + H+ + dIDP | cytosol | 3.6.1.15 | - | -
nucleoside-triphosphatase (XTP) | H2O + XTP -> Phosphate + H+ + XDP | cytosol | 3.6.1.15 | - | -
Nucleoside triphosphate tripolyhydrolase | H2O + GTP -> H+ + Guanosine + Triphosphate | cytosol | 3.1.5.1 | - | -
polyphosphate kinase | ATP + Phosphate + H+ <-> ADP + PPi | cytosol | 2.7.4.1 | - | -
UDP-N-acetyl-D-galactosamine pyrophosphohydrolase (periplasm) | H2O + UDP-N-acetyl-D-galactosamine -> UMP + N-Acetyl-D-galactosamine 1-phosphate | cytosol | 3.6.1.45 | - | -
N-acetyl-D-galactosamine 1-phosphatase (periplasm) | H2O + N-Acetyl-D-galactosamine 1-phosphate -> Phosphate + H+ + N-Acetyl-D-chondrosamine | cytosol | 3.1.3.10 | - | -
UDP-N-acetyl-D-glucosamine pyrophosphohydrolase (periplasm) | H2O + UDP-N-acetylglucosamine -> UMP + N-Acetyl-D-glucosamine1-phosphate | cytosol | 3.6.1.45 | - | -
N-acetyl-D-glucosamine 1-phosphatase (periplasm) | H2O + N-Acetyl-D-glucosamine1-phosphate -> Phosphate + H+ + N-Acetyl-D-glucosamine | cytosol | 3.1.3.10 | - | -
ATP:N-acetyl-D-glucosamine 1-phosphotransferase | ATP + N-Acetyl-D-glucosamine <-> ADP + N-Acetyl-D-glucosamine1-phosphate | cytosol | 2.7.1.162 | - | -
UDPgalactose pyrophosphohydrolase | H2O + UDP-galactose -> UMP + D-Galactose 1-phosphate | cytosol | 3.6.1.45 | - | -
D-galactose 1-phosphatase | H2O + D-Galactose 1-phosphate -> Phosphate + H+ + Galactose | cytosol | 3.1.3.10 | - | -
UDP-D-glucuronate pyrophosphohydrolase (periplasm) | H2O + UDPglucuronate -> UMP + D-Glucuronate 1-phosphate | cytosol | 3.6.1.45 | - | -
L-sorbitol dehydrogenase (L-sorbose-producing) | NADH + H+ + L-Sorbose -> NAD + D-Gulitol | cytosol | 1.1.1.14 | - | -
1,4-alpha-glucan branching enzyme | Amylose <-> Glycogen | cytosol | 2.4.1.18 | - | -
cpd00155 phosphorylase | Phosphate + H+ + Glycogen <-> Glucose-1-phosphate + glycogen(n-1) | cytosol | 2.4.1.1 | - | -
glycogen phosphorylase | Phosphate + H+ + branching glycogen <-> Glucose-1-phosphate + glycogen(n-1)branch | cytosol | 2.4.1.1 | - | -
glycogen synthase (ADPGlc) | ADPglucose + glycogen(n-1) <-> ADP + Glycogen | cytosol | 2.4.1.21 | - | -
1,4-alpha-glucan branching enzyme (glycogen -> bglycogen) | Glycogen <-> branching glycogen | cytosol | 2.4.1.18 | - | -
glycogen synthase (UDPGlc) | UDP-glucose + glycogen(n-1) <-> UDP + Glycogen | cytosol | 2.4.1.11 | - | -
glutamate-5-semialdehyde dehydrogenase | NADH + L-Glutamyl 5-phosphate <-> NAD + Phosphate + L-Glutamate5-semialdehyde | cytosol | 1.2.1.41 | - | -
fatty-acid--CoA ligase (n-C26:0), peroxisomal | ATP + CoA + H+ + hexacosanoate -> PPi + AMP + Hexacosanoyl-CoA | cytosol | 6.2.1.3 | - | -
fatty-acid--CoA ligase (n-C24:0), peroxisomal | ATP + CoA + H+ + tetracosanoate -> PPi + AMP + Lignoceroyl-CoA | cytosol | 6.2.1.3 | - | -
fatty-acyl-ACP hydrolase | H2O + Octadecynoyl-ACP -> H+ + ACP + octadecynoate | cytosol | 3.1.2.14 | - | -
fatty-acid--CoA ligase (octadecynoate) | ATP + CoA + H+ + octadecynoate -> PPi + AMP + Octadecynoyl-CoA | cytosol | 6.2.1.3 | - | -
3-hydroxyacyl-CoA dehydratase (3-hydroxyhexacosyl-CoA), peroxisomal | H2O + trans-Hexacos-2-enoyl-CoA <-> (S)-3-Hydroxyhexacosyl-CoA | cytosol | 4.2.1.17 | - | -
nucleoside-triphosphatase (dGTP) | H2O + dGTP -> Phosphate + H+ + dGDP | cytosol | 3.6.1.15 | - | -
NADH dehydrogenase, mitochondrial | NADH + H+ + Ubiquinone-6 -> NAD + Ubiquinol-6 | cytosol | 1.6.99.3 | - | -
biotin synthase | S + Dethiobiotin -> 2 H+ + BIOT | cytosol | 2.8.1.6 | - | -
4-amino-5-hydroxymethyl-2-methylpyrimidine synthetase | AIR -> Phosphate + Glycolaldehyde + Toxopyrimidine | cytosol | - | - | -
cytosine 5-methyltransferase | S-Adenosyl-L-methionine + Cytosine -> S-Adenosyl-homocysteine + H+ + 5-Methylcytosine | cytosol | 2.1.1.37 | - | -
dihydroxy-acid dehydratase (2,3-dihydroxy-3-methylpentanoate) | 2,3-Dihydroxy-3-methylvalerate -> H2O + (R)-2-Oxo-3-methylpentanoate | cytosol | 4.2.1.9 | - | -
alpha-amylase | Starch <-> Dextrin | cytosol | 3.2.1.1 | - | -
alpha-N-arabinofuranosidase | 2 H2O + Arabinan <-> 3 L-Arabinose | cytosol | 3.2.1.55 | - | -
Salicin 6-phosphate glucohydrolase | H2O + Salicin-6P -> D-glucose-6-phosphate + Saligenin | cytosol | 3.2.1.86 | - | -
xylan 1,4-beta-xylosidase | H2O + 1,4-beta-D-Xylan <-> Xylose | cytosol | 3.2.1.37 | - | -
fatty-acid--CoA ligase (Iso-C16:1) | ATP + CoA + Fatty acid (Iso-C16:1) -> PPi + AMP + Iso-C16:1 CoA | cytosol | 6.2.1.3 | - | -
fatty-acid--CoA ligase (anteiso-C17:1) | ATP + CoA + Fatty acid (Anteiso-C17:1) -> PPi + AMP + Anteiso-C17:1 CoA | cytosol | 6.2.1.3 | - | -
fatty-acid--CoA ligase (Iso-C17:1) | ATP + CoA + Fatty acid (Iso-C17:1) -> PPi + AMP + Iso-C17:1 CoA | cytosol | 6.2.1.3 | - | -
dCMP deaminase (CMP) | H2O + CMP + H+ -> NH3 + UMP | cytosol | 3.5.4.12 | - | -
NAD kinase (GTP) | NAD + GTP -> NADP + GDP | cytosol | 2.7.1.23 | - | -
NAD kinase (dGTP) | NAD + dGTP -> NADP + dGDP | cytosol | 2.7.1.23 | - | -
NAD kinase (dTTP) | NAD + TTP -> NADP + dTDP | cytosol | 2.7.1.23 | - | -
cob(I)alamin adenosyltransferase | H2O + ATP + Cbl <-> Phosphate + PPi + Calomide | cytosol | 2.5.1.17 | - | -
Phosphatidylglycerol phosphate phosphatase (Ecoli) | H2O + Phosphatidylglycerophosphate -> Phosphate + H+ + Phospatidylglycerol (Ecoli) | cytosol | 3.1.3.27 | - | -
CDP-glycerol:poly(glycerophosphate) glycerophosphotransferase | 45 CDPglycerol + N-Acetyl-beta-D-mannosaminyl-1,4-N-acetyl-D- glucosaminyldiphosphoundecaprenol -> 45 CMP + Prenol-45n teichoic acid | cytosol | 2.7.8.12 | - | -
Poly(glycerol-phosphate) alpha-glucosyltransferase | 45 UDP-glucose + Prenol-45n teichoic acid -> 45 UDP + Prenol-45n teichoic acid-glucose substituted | cytosol | 2.4.1.52 | - | -
isoheptadecanoyl-phosphatidylserine decarboxylase | CO2 + Diisoheptadecanoylphosphatidylethanolamine -> 2 H+ + Diisoheptadecanoylphosphatidylserine | cytosol | 4.1.1.65 | - | -
anteisoheptadecanoyl-phosphatidylserine decarboxylase | CO2 + Dianteisoheptadecanoylphosphatidylethanolamine -> 2 H+ + Dianteisoheptadecanoylphosphatidylserine | cytosol | 4.1.1.65 | - | -
isotetradecanoyl-phosphatidylserine decarboxylase | CO2 + Diisotetradecanoylphosphatidylethanolamine -> 2 H+ + Diisotetradecanoylphosphatidylserine | cytosol | 4.1.1.65 | - | -
isopentadecanoyl-phosphatidylserine decarboxylase | CO2 + Diisopentadecanoylphosphatidylethanolamine -> 2 H+ + Diisopentadecanoylphosphatidylserine | cytosol | 4.1.1.65 | - | -
anteisopentadecanoyl-phosphatidylserine decarboxylase | CO2 + Dianteisopentadecanoylphosphatidylethanolamine -> 2 H+ + Dianteisopentadecanoylphosphatidylserine | cytosol | 4.1.1.65 | - | -
isohexadecanoyl-phosphatidylserine decarboxylase | CO2 + Diisohexadecanoylphosphatidylethanolamine -> 2 H+ + Diisohexadecanoylphosphatidylserine | cytosol | 4.1.1.65 | - | -
isoheptadecanoyl-Diacylglycerol kinase | ATP + 1,2-Diisoheptadecanoyl-sn-glycerol -> ADP + 1,2-diisoheptadecanoyl-sn-glycerol 3-phosphate | cytosol | 2.7.1.107 | - | -
anteisoheptadecanoyl-Diacylglycerol kinase | ATP + 1,2-Dianteisoheptadecanoyl-sn-glycerol -> ADP + 1,2-dianteisoheptadecanoyl-sn-glycerol 3-phosphate | cytosol | 2.7.1.107 | - | -
isotetradecanoyl-Diacylglycerol kinase | ATP + 1,2-Diisotetradecanoyl-sn-glycerol -> ADP + 1,2-diisotetradecanoyl-sn-glycerol 3-phosphate | cytosol | 2.7.1.107 | - | -
isopentadecanoyl-Diacylglycerol kinase | ATP + 1,2-Diisopentadecanoyl-sn-glycerol -> ADP + 1,2-diisopentadecanoyl-sn-glycerol 3-phosphate | cytosol | 2.7.1.107 | - | -
anteisopentadecanoyl-Diacylglycerol kinase | ATP + 1,2-Dianteisopentadecanoyl-sn-glycerol -> ADP + 1,2-dianteisopentadecanoyl-sn-glycerol 3-phosphate | cytosol | 2.7.1.107 | - | -
isohexadecanoyl-Diacylglycerol kinase | ATP + 1,2-Diisohexadecanoyl-sn-glycerol -> ADP + 1,2-diisohexadecanoyl-sn-glycerol 3-phosphate | cytosol | 2.7.1.107 | - | -
palmitoyl-lipoteichoic acid synthesis (n=24), linked, unsubstituted | 24 CDPglycerol + Diglucosyl-1,2 dipalmitoylglycerol -> 24 CMP + Palmitoyllipoteichoic acid (n=24), linked, unsubstituted | cytosol | 2.7.8.12 | - | -
palmitoyl-lipoteichoic acid synthesis (n=24), linked, glucose substituted | 24 UDP-glucose + Palmitoyllipoteichoic acid (n=24), linked, unsubstituted -> 24 UDP + Palmitoyllipoteichoic acid (n=24), linked, glucose substituted | cytosol | 2.4.1.52 | - | -
myristoyl-lipoteichoic acid synthesis (n=24), linked, unsubstituted | 24 CDPglycerol + Diglucosyl-1,2 dimyristoylglycerol -> 24 CMP + Myristoyllipoteichoic acid (n=24), linked, unsubstituted | cytosol | 2.7.8.12 | - | -
myristoyl-lipoteichoic acid synthesis (n=24), linked, glucose substituted | 24 UDP-glucose + Myristoyllipoteichoic acid (n=24), linked, unsubstituted -> 24 UDP + Myristoyllipoteichoic acid (n=24), linked, glucose substituted | cytosol | 2.4.1.52 | - | -
stearoyl-lipoteichoic acid synthesis (n=24), linked, unsubstituted | 24 CDPglycerol + Diglucosyl-1,2 distearoylglycerol -> 24 CMP + Stearoyllipoteichoic acid (n=24), linked, unsubstituted | cytosol | 2.7.8.12 | - | -
stearoyl-lipoteichoic acid synthesis (n=24), linked, glucose substituted | 24 UDP-glucose + Stearoyllipoteichoic acid (n=24), linked, unsubstituted -> 24 UDP + Stearoyllipoteichoic acid (n=24), linked, glucose substituted | cytosol | 2.4.1.52 | - | -
isoheptadecanoyl-lipoteichoic acid synthesis (n=24), linked, unsubstituted | 24 CDPglycerol + Diglucosyl-1,2 diisoheptadecanoylglycerol -> 24 CMP + Isoheptadecanoyllipoteichoic acid (n=24), linked, unsubstituted | cytosol | 2.7.8.12 | - | -
isoheptadecanoyl-lipoteichoic acid synthesis (n=24), linked, glucose substituted | 24 UDP-glucose + Isoheptadecanoyllipoteichoic acid (n=24), linked, unsubstituted -> 24 UDP + Isoheptadecanoyllipoteichoic acid (n=24), linked, glucose substituted | cytosol | 2.4.1.52 | - | -
anteisoheptadecanoyl-lipoteichoic acid synthesis (n=24), linked, unsubstituted | 24 CDPglycerol + Diglucosyl-1,2 dianteisoheptadecanoylglycerol -> 24 CMP + Anteisoheptadecanoyllipoteichoic acid (n=24), linked, unsubstituted | cytosol | 2.7.8.12 | - | -
anteisoheptadecanoyl-lipoteichoic acid synthesis (n=24), linked, glucose substituted | 24 UDP-glucose + Anteisoheptadecanoyllipoteichoic acid (n=24), linked, unsubstituted -> 24 UDP + Anteisoheptadecanoyllipoteichoic acid (n=24), linked, glucose substituted | cytosol | 2.4.1.52 | - | -
isotetradecanoyl-lipoteichoic acid synthesis (n=24), linked, unsubstituted | 24 CDPglycerol + Diglucosyl-1,2 diisotetradecanoylglycerol -> 24 CMP + Isotetradecanoyllipoteichoic acid (n=24), linked, unsubstituted | cytosol | 2.7.8.12 | - | -
isotetradecanoyl-lipoteichoic acid synthesis (n=24), linked, glucose substituted | 24 UDP-glucose + Isotetradecanoyllipoteichoic acid (n=24), linked, unsubstituted -> 24 UDP + Isotetradecanoyllipoteichoic acid (n=24), linked, glucose substituted | cytosol | 2.4.1.52 | - | -
isopentadecanoyl-lipoteichoic acid synthesis (n=24), linked, unsubstituted | 24 CDPglycerol + Diglucosyl-1,2 diisopentadecanoylglycerol -> 24 CMP + Isopentadecanoyllipoteichoic acid (n=24), linked, unsubstituted | cytosol | 2.7.8.12 | - | -
isopentadecanoyl-lipoteichoic acid synthesis (n=24), linked, glucose substituted | 24 UDP-glucose + Isopentadecanoyllipoteichoic acid (n=24), linked, unsubstituted -> 24 UDP + Isopentadecanoyllipoteichoic acid (n=24), linked, glucose substituted | cytosol | 2.4.1.52 | - | -
anteisopentadecanoyl-lipoteichoic acid synthesis (n=24), linked, unsubstituted | 24 CDPglycerol + Diglucosyl-1,2 dianteisopentadecanoylglycerol -> 24 CMP + Anteisopentadecanoyllipoteichoic acid (n=24), linked, unsubstituted | cytosol | 2.7.8.12 | - | -
anteisopentadecanoyl-lipoteichoic acid synthesis (n=24), linked, glucose substituted | 24 UDP-glucose + Anteisopentadecanoyllipoteichoic acid (n=24), linked, unsubstituted -> 24 UDP + Anteisopentadecanoyllipoteichoic acid (n=24), linked, glucose substituted | cytosol | 2.4.1.52 | - | -
isohexadecanoyl-lipoteichoic acid synthesis (n=24), linked, unsubstituted | 24 CDPglycerol + Diglucosyl-1,2 diisohexadecanoylglycerol -> 24 CMP + Isohexadecanoyllipoteichoic acid (n=24), linked, unsubstituted | cytosol | 2.7.8.12 | - | -
isohexadecanoyl-lipoteichoic acid synthesis (n=24), linked, glucose substituted | 24 UDP-glucose + Isohexadecanoyllipoteichoic acid (n=24), linked, unsubstituted -> 24 UDP + Isohexadecanoyllipoteichoic acid (n=24), linked, glucose substituted | cytosol | 2.4.1.52 | - | -
fatty-acid--CoA ligase (Iso-C14:0) | ATP + CoA + H+ + fa1 -> PPi + AMP + Iso-C14:0 CoA | cytosol | 6.2.1.3 | - | -
fatty-acid--CoA ligase (anteiso-C15:0) | ATP + CoA + H+ + fa4 -> PPi + AMP + Anteiso-C15:0 CoA | cytosol | 6.2.1.3 | - | -
fatty-acid--CoA ligase (Iso-C15:0) | ATP + CoA + H+ + fa3 -> PPi + AMP + Iso-C15:0 CoA | cytosol | 6.2.1.3 | - | -
fatty-acid--CoA ligase (Iso-C16:0) | ATP + CoA + H+ + fa6 -> PPi + AMP + Iso-C16:0 CoA | cytosol | 6.2.1.3 | - | -
fatty-acid--CoA ligase (anteiso-C17:0) | ATP + CoA + H+ + fa12 -> PPi + AMP + Anteiso-C17:0 CoA | cytosol | 6.2.1.3 | - | -
fatty-acid--CoA ligase (Iso-C17:0) | ATP + CoA + H+ + fa11 -> PPi + AMP + Iso-C17:0 CoA | cytosol | 6.2.1.3 | - | -
S-Adenosyl-L-methionine:tRNA (uracil-5-)-methyltransferase | S-Adenosyl-L-methionine + tRNA uridine -> S-Adenosyl-homocysteine + H+ + tRNA containing thymine | cytosol | 2.1.1.35 | - | -
S-Adenosyl-L-methionine:tRNA (guanine-N1-)-methyltransferase | S-Adenosyl-L-methionine + tRNA guanine -> S-Adenosyl-homocysteine + H+ + tRNA containing N1-methylguanine | cytosol | 2.1.1.31 | - | -
S-Adenosyl-L-methionine:tRNA (guanine-N7-)-methyltransferase | S-Adenosyl-L-methionine + tRNA guanine -> S-Adenosyl-homocysteine + tRNA containing N7-methylguanine | cytosol | 2.1.1.33 | - | -
S-Adenosyl-L-methionine:tRNA (guanosine-2'-O-)-methyltransferase | S-Adenosyl-L-methionine + tRNA guanine -> S-Adenosyl-homocysteine + H+ + tRNA containing 2'-O-methylguanosine | cytosol | 2.1.1.34 | - | -
rxn11599 | H2O + Penicillin G -> H+ + Benzylpenicilloic acid | cytosol | 3.5.2.6 | - | -
4-(phosphonooxy)threonine:NAD oxidoreductase | NAD + 4-(Phosphonooxy)-threonine <-> NADH + CO2 + 3-Amino-2-oxopropyl phosphate | cytosol | 1.1.1.262 | - | -
S-Adenosyl-L-methionine:tRNA (uracil-5-)-methyltransferase | S-Adenosyl-L-methionine + tRNA UpsiC -> S-Adenosyl-homocysteine + H+ + tRNA TpsiC | cytosol | 2.1.1.35 | - | -
ferrochelatase | Fe2+ + Protoporphyrin <-> Heme + 2 H+ | cytosol | - | - | -
adenine phosphoribosyltransferase | PPi + AICAR <-> PRPP + C04051 | cytosol | 2.4.2.7 | - | -
Gly-Cys aminopeptidase | H2O + Gly-Cys -> Glycine + L-Cysteine | cytosol | 3.4.11.2 | - | -
Gly-Leu aminopeptidase | H2O + Gly-Leu -> Glycine + L-Leucine | cytosol | 3.4.11.2 | - | -
Gly-Phe aminopeptidase | H2O + Gly-Phe -> Glycine + L-Phenylalanine | cytosol | 3.4.11.2 | - | -
Gly-Try aminopeptidase | H2O + Gly-Tyr -> Glycine + L-Tyrosine | cytosol | 3.4.11.2 | - | -
3-Hydroxybutyryl-CoA-hydratase | H2O + Crotonyl-CoA <-> 3-Hydroxybutyryl-CoA | cytosol | - | - | -
3-Hydroxybutyryl-CoA-reductase | NAD + 3-Hydroxybutyryl-CoA <-> NADH + H+ + Acetoacetyl-CoA | cytosol | - | - | -
NADH dehydrogenase (methylmenaquinone7 & no proton) | NADH + H+ + methylmenaquinone 7 -> NAD + methymenaquinol 7 | cytosol | 1.6.99.3 | - | -
Spermidine dehydrogenase | 4-Aminobutanal + 1,3-Propanediamine + FADH2 -> H2O + FAD + Spermidine | cytosol | - | - | -
Peptidoglycan subunit synthesis | 2 Undecaprenyl-diphospho-N-acetylmuramoyl--N-acetylglucosamine-L-ala-D-glu-meso-2-6-diaminopimeloyl-D-ala-D-ala -> 2 H+ + 2 Bactoprenyl diphosphate + two linked disacharide pentapeptide murein units (uncrosslinked, middle of chain) | cytosol | - | - | -
ATP:N-acetyl-D-hexosamine 1-phosphotransferase | ATP + N-Acetyl-D-hexosamine <-> ADP + N-Acetyl-alpha-D-hexosamine 1-phosphate | cytosol | 2.7.1.162 | - | -
[enzyme]-S-sulfanylcysteine:tRNA-uridine sulfurtransferase(ATP-hydrolysing) | ATP + tRNA uridine + C15812 <-> PPi + AMP + C15811 + tRNA containing s2U | cytosol | 2.8.1.4 | - | -
D-gluconate:NADP+ 2-oxidoreductase | NADPH + H+ + 2-Keto-D-gluconic acid -> NADP + GLCN | cytosol | 1.1.1.215 | - | -
GDP-mannose: D-fructose-6-phosphate 2-alpha-D-mannosyltransferase | GDP + Mannosylfructose 6-phosphate -> D-fructose-6-phosphate + GDP-mannose | cytosol | 2.4.1.246 | - | -
ATP:[protein]-L-tyrosine O-phosphotransferase (receptor-type) | ATP + Protein tyrosine -> ADP + Protein tyrosine phosphate | cytosol | 2.7.10.1, 2.7.10.2, 2.7.12.1, 2.7.12.2 | - | -
Protein-tyrosine-phosphate phosphohydrolase | H2O + Protein tyrosine phosphate -> Phosphate + H+ + Protein tyrosine | cytosol | 3.1.3.48 | - | -
Dolichyl-phosphate-D-mannose:protein O-D-mannosyltransferase | Dolichyl phosphate + O-D-Mannosylprotein -> H+ + Protein + Dolichyl phosphate D-mannose | cytosol | 2.4.1.109 | - | -
Dolichyl-phosphate-D-mannose:protein O-D-mannosyltransferase | Protein serine + Dolichyl phosphate D-mannose <-> Dolichyl phosphate + O-D-Mannosylprotein | cytosol | 2.4.1.109 | - | -